The Consensus Genome-Scale Metabolic Model of Yeast (hongzhonglu/digital_cell_course): Glycine, serine and threonine metabolism
Organism: Saccharomyces cerevisiae S288C
24 reactions and 20 genes.

reaction | equation | compartment | EC | gene rule | PMID
r_0215: aspartate kinase | ATP + L-aspartate => 4-phospho-L-aspartate + ADP | cytoplasm | 2.7.2.4 | HOM3 | 9315655
r_0219: aspartate-semialdehyde dehydrogenase | 4-phospho-L-aspartate + H+ + NADPH => L-aspartate 4-semialdehyde + NADP(+) + phosphate | cytoplasm | 1.2.1.11 | HOM2 | 2570346
r_0546: homoserine dehydrogenase (NADH) | H+ + L-aspartate 4-semialdehyde + NADH => L-homoserine + NAD | cytoplasm | 1.1.1.3 | HOM6 | 8500624, 11341914
r_0548: homoserine kinase | ATP + L-homoserine => ADP + H+ + O-phospho-L-homoserine | cytoplasm | 2.7.1.39 | THR1 | 8973190
r_1041: threonine synthase | H2O + O-phospho-L-homoserine => L-threonine + phosphate | cytoplasm | 4.2.3.1 | THR4 | 8082795
r_0692: L-threonine deaminase | L-threonine => 2-oxobutanoate + ammonium | cytoplasm | 4.3.1.17, 4.3.1.19 | CHA1 | 1628804
r_0547: homoserine dehydrogenase (NADP) | H+ + L-aspartate 4-semialdehyde + NADPH => L-homoserine + NADP(+) | cytoplasm | 1.1.1.3 | HOM6 | 8500624
r_0676: L-allo-threonine dehydrogenase | L-allothreonine + NADP(+) <=> H+ + L-2-amino-3-oxobutanoate + NADPH | cytoplasm | 1.1.1.381 | ORA1 | 12535615
r_0500: glycine C-acetyltransferase | CoA + L-2-amino-3-oxobutanoate => acetyl-CoA + L-glycine | cytoplasm | - | - | 3086094
r_0502: glycine hydroxymethyltransferase | L-serine + THF <=> 5,10-methylenetetrahydrofolate + H2O + L-glycine | cytoplasm | 2.1.2.1 | SHM2 | 8852837
r_1872: L-2-amino-3-oxobutanoate decarboxylation (spontaneous) | H+ + L-2-amino-3-oxobutanoate => aminoacetone + CO2 | cytoplasm | - | - | -
r_0200: Aminoacetone:oxygen oxidoreductase(deaminating)(flavin-containing) | aminoacetone + H2O + oxygen => ammonium + hydrogen peroxide + methylglyoxal | cytoplasm | - | - | 3086094
r_0690: L-serine dehydrogenase | L-serine + NADP(+) => H+ + L-alpha-formylglycine + NADPH | cytoplasm | 1.1.1.381 | ORA1 | 12535615
r_0503: glycine hydroxymethyltransferase | L-serine + THF <=> 5,10-methylenetetrahydrofolate + H2O + L-glycine | mitochondrion | 2.1.2.1 | SHM1 | 22672422, 8852837
r_0501: glycine cleavage system | L-glycine + NAD + THF => 5,10-methylenetetrahydrofolate + ammonium + CO2 + NADH | mitochondrion | 1.4.4.2, 1.8.1.4, 2.1.2.10 | GCV3 and GCV1 and LPD1 and GCV2 | -
r_0505: glycine-cleavage complex (lipoamide) | dihydrolipoamide + NAD => H+ + lipoamide + NADH | mitochondrion | 1.2.4.2, 1.4.4.2, 1.8.1.4, 2.1.2.10, 2.3.1.61 | (GCV3 and GCV1 and LPD1 and GCV2) or (KGD2 and LPD1 and KGD1) | -
r_0891: phosphoglycerate dehydrogenase | 3-phosphonato-D-glycerate(3-) + NAD => 3-phospho-hydroxypyruvate + H+ + NADH | cytoplasm | 1.1.1.399, 1.1.1.95 | SER3 or SER33 | 12525494
r_0918: phosphoserine transaminase | 3-phospho-hydroxypyruvate + L-glutamate => 2-oxoglutarate + 3-phospho-serine | cytoplasm | 2.6.1.52 | SER1 | 8017107
r_4570: phosphoglycerate dehydrogenase | NAD + 2-hydroxyglutarate <=> 2-oxoglutarate + H+ + NADH | cytoplasm | 1.1.1.95 | SER33 or SER3 | -
r_0917: phosphoserine phosphatase (L-serine) | 3-phospho-serine + H2O => L-serine + phosphate | cytoplasm | 3.1.3.3 | SER2 | 1326413
r_0309: cystathionine beta-synthase | L-homocysteine + L-serine => H2O + L-cystathionine | cytoplasm | 4.2.1.22 | CYS4 | 10766767
r_0689: L-serine deaminase | L-serine => ammonium + pyruvate | cytoplasm | 4.3.1.17, 4.3.1.19 | CHA1 | 2194168
r_4344: acid phosphatase / phosphotransferase | H2O + O-phospho-L-threonine => L-threonine + phosphate | cytoplasm | 3.1.3.- | - | -
r_4407: D-O-Phosphoserine phosphohydrolase | H2O + O-phosphonatooxy-D-serine(2-) <=> phosphate + D-Serine | cytoplasm | 3.1.3.3 | - | -